Reactions with no subsystem in Saccharomyces cerevisiae S288C (part 88 of 128)
Subsystem of modelSCE_Glucoseoxidase (edkerk/pcSecYeastSpecies), a genome-scale metabolic model of Saccharomyces cerevisiae S288C. It holds 21269 reactions and 874 genes.

- 1230 H2O + 615 ATP + 615 GTP + 15 Ala-tRNA(Ala) + 15 Arg-tRNA(Arg) + 17 Asn-tRNA(Asn) + 16 Asp-tRNA(Asp) + 5 Cys-tRNA(Cys) + 14 Gln-tRNA(Gln) + 23 Glu-tRNA(Glu) + 15 Gly-tRNA(Gly) + 7 His-tRNA(His) + 24 Ile-tRNA(Ile) + 30 Leu-tRNA(Leu) + 13 Lys-tRNA(Lys) + 6 Met-tRNA(Met) + 20 Phe-tRNA(Phe) + 15 Pro-tRNA(Pro) + 27 Ser-tRNA(Ser) + 14 Thr-tRNA(Thr) + 7 Trp-tRNA(Trp) + 15 Tyr-tRNA(Tyr) + 9 Val-tRNA(Val) → 1230 H+ + 1230 phosphate + 615 ADP + 615 GDP + 15 tRNA(Ala) + 15 tRNA(Arg) + 17 tRNA(Asn) + 16 tRNA(Asp) + 5 tRNA(Cys) + 14 tRNA(Gln) + 23 tRNA(Glu) + 15 tRNA(Gly) + 7 tRNA(His) + 24 tRNA(Ile) + 30 tRNA(Leu) + 13 tRNA(Lys) + 6 tRNA(Met) + 20 tRNA(Phe) + 15 tRNA(Pro) + 27 tRNA(Ser) + 14 tRNA(Thr) + 7 tRNA(Trp) + 15 tRNA(Tyr) + 9 tRNA(Val) + YDL045C_peptide in the cytoplasm. r_YDL045C_peptide_translation, no gene assigned.
- 1218 H2O + 609 ATP + 609 GTP + 18 Ala-tRNA(Ala) + 11 Arg-tRNA(Arg) + 14 Asn-tRNA(Asn) + 10 Asp-tRNA(Asp) + 5 Cys-tRNA(Cys) + 9 Gln-tRNA(Gln) + 13 Glu-tRNA(Glu) + 20 Gly-tRNA(Gly) + 7 His-tRNA(His) + 21 Ile-tRNA(Ile) + 30 Leu-tRNA(Leu) + 29 Lys-tRNA(Lys) + 11 Met-tRNA(Met) + 13 Phe-tRNA(Phe) + 15 Pro-tRNA(Pro) + 19 Ser-tRNA(Ser) + 18 Thr-tRNA(Thr) + 3 Trp-tRNA(Trp) + 11 Tyr-tRNA(Tyr) + 27 Val-tRNA(Val) → 1218 H+ + 1218 phosphate + 609 ADP + 609 GDP + 18 tRNA(Ala) + 11 tRNA(Arg) + 14 tRNA(Asn) + 10 tRNA(Asp) + 5 tRNA(Cys) + 9 tRNA(Gln) + 13 tRNA(Glu) + 20 tRNA(Gly) + 7 tRNA(His) + 21 tRNA(Ile) + 30 tRNA(Leu) + 29 tRNA(Lys) + 11 tRNA(Met) + 13 tRNA(Phe) + 15 tRNA(Pro) + 19 tRNA(Ser) + 18 tRNA(Thr) + 3 tRNA(Trp) + 11 tRNA(Tyr) + 27 tRNA(Val) + YDL052C_peptide in the cytoplasm. r_YDL052C_peptide_translation, no gene assigned.
- 1450 H2O + 725 ATP + 725 GTP + 18 Ala-tRNA(Ala) + 10 Arg-tRNA(Arg) + 19 Asn-tRNA(Asn) + 19 Asp-tRNA(Asp) + 3 Cys-tRNA(Cys) + 5 Gln-tRNA(Gln) + 25 Glu-tRNA(Glu) + 30 Gly-tRNA(Gly) + 6 His-tRNA(His) + 30 Ile-tRNA(Ile) + 34 Leu-tRNA(Leu) + 30 Lys-tRNA(Lys) + 7 Met-tRNA(Met) + 12 Phe-tRNA(Phe) + 22 Pro-tRNA(Pro) + 17 Ser-tRNA(Ser) + 23 Thr-tRNA(Thr) + 3 Trp-tRNA(Trp) + 10 Tyr-tRNA(Tyr) + 39 Val-tRNA(Val) → 1450 H+ + 1450 phosphate + 725 ADP + 725 GDP + 18 tRNA(Ala) + 10 tRNA(Arg) + 19 tRNA(Asn) + 19 tRNA(Asp) + 3 tRNA(Cys) + 5 tRNA(Gln) + 25 tRNA(Glu) + 30 tRNA(Gly) + 6 tRNA(His) + 30 tRNA(Ile) + 34 tRNA(Leu) + 30 tRNA(Lys) + 7 tRNA(Met) + 12 tRNA(Phe) + 22 tRNA(Pro) + 17 tRNA(Ser) + 23 tRNA(Thr) + 3 tRNA(Trp) + 10 tRNA(Tyr) + 39 tRNA(Val) + YDL055C_peptide in the cytoplasm. r_YDL055C_peptide_translation, no gene assigned.
- 1718 H2O + 859 ATP + 859 GTP + 30 Ala-tRNA(Ala) + 20 Arg-tRNA(Arg) + 13 Asn-tRNA(Asn) + 28 Asp-tRNA(Asp) + 3 Cys-tRNA(Cys) + 15 Gln-tRNA(Gln) + 27 Glu-tRNA(Glu) + 28 Gly-tRNA(Gly) + 8 His-tRNA(His) + 34 Ile-tRNA(Ile) + 37 Leu-tRNA(Leu) + 41 Lys-tRNA(Lys) + 12 Met-tRNA(Met) + 16 Phe-tRNA(Phe) + 16 Pro-tRNA(Pro) + 29 Ser-tRNA(Ser) + 29 Thr-tRNA(Thr) + 4 Trp-tRNA(Trp) + 17 Tyr-tRNA(Tyr) + 22 Val-tRNA(Val) → 1718 H+ + 1718 phosphate + 859 ADP + 859 GDP + 30 tRNA(Ala) + 20 tRNA(Arg) + 13 tRNA(Asn) + 28 tRNA(Asp) + 3 tRNA(Cys) + 15 tRNA(Gln) + 27 tRNA(Glu) + 28 tRNA(Gly) + 8 tRNA(His) + 34 tRNA(Ile) + 37 tRNA(Leu) + 41 tRNA(Lys) + 12 tRNA(Met) + 16 tRNA(Phe) + 16 tRNA(Pro) + 29 tRNA(Ser) + 29 tRNA(Thr) + 4 tRNA(Trp) + 17 tRNA(Tyr) + 22 tRNA(Val) + YDL066W_peptide in the cytoplasm. r_YDL066W_peptide_translation, no gene assigned.
- 242 H2O + 121 ATP + 121 GTP + 4 Ala-tRNA(Ala) + 4 Arg-tRNA(Arg) + 2 Asn-tRNA(Asn) + 2 Asp-tRNA(Asp) + Gln-tRNA(Gln) + 4 Glu-tRNA(Glu) + 5 Gly-tRNA(Gly) + His-tRNA(His) + 6 Ile-tRNA(Ile) + 3 Leu-tRNA(Leu) + 6 Lys-tRNA(Lys) + 5 Met-tRNA(Met) + 3 Phe-tRNA(Phe) + Pro-tRNA(Pro) + 2 Ser-tRNA(Ser) + 3 Thr-tRNA(Thr) + 3 Trp-tRNA(Trp) + 2 Tyr-tRNA(Tyr) + 3 Val-tRNA(Val) → 242 H+ + 242 phosphate + 121 ADP + 121 GDP + 4 tRNA(Ala) + 4 tRNA(Arg) + 2 tRNA(Asn) + 2 tRNA(Asp) + tRNA(Gln) + 4 tRNA(Glu) + 5 tRNA(Gly) + tRNA(His) + 6 tRNA(Ile) + 3 tRNA(Leu) + 6 tRNA(Lys) + 5 tRNA(Met) + 3 tRNA(Phe) + tRNA(Pro) + 2 tRNA(Ser) + 3 tRNA(Thr) + 3 tRNA(Trp) + 2 tRNA(Tyr) + 3 tRNA(Val) + YDL067C_peptide in the cytoplasm. r_YDL067C_peptide_translation, no gene assigned.
- 1378 H2O + 689 ATP + 689 GTP + 23 Ala-tRNA(Ala) + 11 Arg-tRNA(Arg) + 17 Asn-tRNA(Asn) + 15 Asp-tRNA(Asp) + Cys-tRNA(Cys) + 11 Gln-tRNA(Gln) + 20 Glu-tRNA(Glu) + 28 Gly-tRNA(Gly) + 6 His-tRNA(His) + 23 Ile-tRNA(Ile) + 38 Leu-tRNA(Leu) + 31 Lys-tRNA(Lys) + 8 Met-tRNA(Met) + 13 Phe-tRNA(Phe) + 15 Pro-tRNA(Pro) + 28 Ser-tRNA(Ser) + 16 Thr-tRNA(Thr) + 7 Tyr-tRNA(Tyr) + 33 Val-tRNA(Val) → 1378 H+ + 1378 phosphate + 689 ADP + 689 GDP + 23 tRNA(Ala) + 11 tRNA(Arg) + 17 tRNA(Asn) + 15 tRNA(Asp) + tRNA(Cys) + 11 tRNA(Gln) + 20 tRNA(Glu) + 28 tRNA(Gly) + 6 tRNA(His) + 23 tRNA(Ile) + 38 tRNA(Leu) + 31 tRNA(Lys) + 8 tRNA(Met) + 13 tRNA(Phe) + 15 tRNA(Pro) + 28 tRNA(Ser) + 16 tRNA(Thr) + 7 tRNA(Tyr) + 33 tRNA(Val) + YDL078C_peptide in the cytoplasm. r_YDL078C_peptide_translation, no gene assigned.
- 2442 H2O + 1221 ATP + 1221 GTP + 36 Ala-tRNA(Ala) + 22 Arg-tRNA(Arg) + 36 Asn-tRNA(Asn) + 27 Asp-tRNA(Asp) + 11 Cys-tRNA(Cys) + 29 Gln-tRNA(Gln) + 34 Glu-tRNA(Glu) + 38 Gly-tRNA(Gly) + 13 His-tRNA(His) + 43 Ile-tRNA(Ile) + 59 Leu-tRNA(Leu) + 31 Lys-tRNA(Lys) + 16 Met-tRNA(Met) + 29 Phe-tRNA(Phe) + 33 Pro-tRNA(Pro) + 42 Ser-tRNA(Ser) + 37 Thr-tRNA(Thr) + 9 Trp-tRNA(Trp) + 23 Tyr-tRNA(Tyr) + 42 Val-tRNA(Val) → 2442 H+ + 2442 phosphate + 1221 ADP + 1221 GDP + 36 tRNA(Ala) + 22 tRNA(Arg) + 36 tRNA(Asn) + 27 tRNA(Asp) + 11 tRNA(Cys) + 29 tRNA(Gln) + 34 tRNA(Glu) + 38 tRNA(Gly) + 13 tRNA(His) + 43 tRNA(Ile) + 59 tRNA(Leu) + 31 tRNA(Lys) + 16 tRNA(Met) + 29 tRNA(Phe) + 33 tRNA(Pro) + 42 tRNA(Ser) + 37 tRNA(Thr) + 9 tRNA(Trp) + 23 tRNA(Tyr) + 42 tRNA(Val) + YDL080C_peptide in the cytoplasm. r_YDL080C_peptide_translation, no gene assigned.
- 2186 H2O + 1093 ATP + 1093 GTP + 35 Ala-tRNA(Ala) + 23 Arg-tRNA(Arg) + 22 Asn-tRNA(Asn) + 26 Asp-tRNA(Asp) + 2 Cys-tRNA(Cys) + 20 Gln-tRNA(Gln) + 35 Glu-tRNA(Glu) + 31 Gly-tRNA(Gly) + 7 His-tRNA(His) + 32 Ile-tRNA(Ile) + 58 Leu-tRNA(Leu) + 43 Lys-tRNA(Lys) + 18 Met-tRNA(Met) + 27 Phe-tRNA(Phe) + 24 Pro-tRNA(Pro) + 38 Ser-tRNA(Ser) + 38 Thr-tRNA(Thr) + 7 Trp-tRNA(Trp) + 22 Tyr-tRNA(Tyr) + 38 Val-tRNA(Val) → 2186 H+ + 2186 phosphate + 1093 ADP + 1093 GDP + 35 tRNA(Ala) + 23 tRNA(Arg) + 22 tRNA(Asn) + 26 tRNA(Asp) + 2 tRNA(Cys) + 20 tRNA(Gln) + 35 tRNA(Glu) + 31 tRNA(Gly) + 7 tRNA(His) + 32 tRNA(Ile) + 58 tRNA(Leu) + 43 tRNA(Lys) + 18 tRNA(Met) + 27 tRNA(Phe) + 24 tRNA(Pro) + 38 tRNA(Ser) + 38 tRNA(Thr) + 7 tRNA(Trp) + 22 tRNA(Tyr) + 38 tRNA(Val) + YDL085W_peptide in the cytoplasm. r_YDL085W_peptide_translation, no gene assigned.
- 1730 H2O + 865 ATP + 865 GTP + 29 Ala-tRNA(Ala) + 21 Arg-tRNA(Arg) + 19 Asn-tRNA(Asn) + 26 Asp-tRNA(Asp) + 15 Cys-tRNA(Cys) + 14 Gln-tRNA(Gln) + 26 Glu-tRNA(Glu) + 32 Gly-tRNA(Gly) + 10 His-tRNA(His) + 27 Ile-tRNA(Ile) + 45 Leu-tRNA(Leu) + 25 Lys-tRNA(Lys) + 9 Met-tRNA(Met) + 14 Phe-tRNA(Phe) + 19 Pro-tRNA(Pro) + 34 Ser-tRNA(Ser) + 20 Thr-tRNA(Thr) + 7 Trp-tRNA(Trp) + 19 Tyr-tRNA(Tyr) + 21 Val-tRNA(Val) → 1730 H+ + 1730 phosphate + 865 ADP + 865 GDP + 29 tRNA(Ala) + 21 tRNA(Arg) + 19 tRNA(Asn) + 26 tRNA(Asp) + 15 tRNA(Cys) + 14 tRNA(Gln) + 26 tRNA(Glu) + 32 tRNA(Gly) + 10 tRNA(His) + 27 tRNA(Ile) + 45 tRNA(Leu) + 25 tRNA(Lys) + 9 tRNA(Met) + 14 tRNA(Phe) + 19 tRNA(Pro) + 34 tRNA(Ser) + 20 tRNA(Thr) + 7 tRNA(Trp) + 19 tRNA(Tyr) + 21 tRNA(Val) + YDL090C_peptide in the cytoplasm. r_YDL090C_peptide_translation, no gene assigned.
- 2978 H2O + 1489 ATP + 1489 GTP + 50 Ala-tRNA(Ala) + 23 Arg-tRNA(Arg) + 43 Asn-tRNA(Asn) + 21 Asp-tRNA(Asp) + 15 Cys-tRNA(Cys) + 17 Gln-tRNA(Gln) + 37 Glu-tRNA(Glu) + 43 Gly-tRNA(Gly) + 24 His-tRNA(His) + 53 Ile-tRNA(Ile) + 74 Leu-tRNA(Leu) + 38 Lys-tRNA(Lys) + 13 Met-tRNA(Met) + 57 Phe-tRNA(Phe) + 29 Pro-tRNA(Pro) + 58 Ser-tRNA(Ser) + 35 Thr-tRNA(Thr) + 18 Trp-tRNA(Trp) + 40 Tyr-tRNA(Tyr) + 56 Val-tRNA(Val) → 2978 H+ + 2978 phosphate + 1489 ADP + 1489 GDP + 50 tRNA(Ala) + 23 tRNA(Arg) + 43 tRNA(Asn) + 21 tRNA(Asp) + 15 tRNA(Cys) + 17 tRNA(Gln) + 37 tRNA(Glu) + 43 tRNA(Gly) + 24 tRNA(His) + 53 tRNA(Ile) + 74 tRNA(Leu) + 38 tRNA(Lys) + 13 tRNA(Met) + 57 tRNA(Phe) + 29 tRNA(Pro) + 58 tRNA(Ser) + 35 tRNA(Thr) + 18 tRNA(Trp) + 40 tRNA(Tyr) + 56 tRNA(Val) + YDL093W_peptide in the cytoplasm. r_YDL093W_peptide_translation, no gene assigned.
- 3274 H2O + 1637 ATP + 1637 GTP + 56 Ala-tRNA(Ala) + 27 Arg-tRNA(Arg) + 30 Asn-tRNA(Asn) + 36 Asp-tRNA(Asp) + 9 Cys-tRNA(Cys) + 25 Gln-tRNA(Gln) + 45 Glu-tRNA(Glu) + 51 Gly-tRNA(Gly) + 25 His-tRNA(His) + 43 Ile-tRNA(Ile) + 84 Leu-tRNA(Leu) + 44 Lys-tRNA(Lys) + 23 Met-tRNA(Met) + 52 Phe-tRNA(Phe) + 36 Pro-tRNA(Pro) + 68 Ser-tRNA(Ser) + 43 Thr-tRNA(Thr) + 20 Trp-tRNA(Trp) + 40 Tyr-tRNA(Tyr) + 61 Val-tRNA(Val) → 3274 H+ + 3274 phosphate + 1637 ADP + 1637 GDP + 56 tRNA(Ala) + 27 tRNA(Arg) + 30 tRNA(Asn) + 36 tRNA(Asp) + 9 tRNA(Cys) + 25 tRNA(Gln) + 45 tRNA(Glu) + 51 tRNA(Gly) + 25 tRNA(His) + 43 tRNA(Ile) + 84 tRNA(Leu) + 44 tRNA(Lys) + 23 tRNA(Met) + 52 tRNA(Phe) + 36 tRNA(Pro) + 68 tRNA(Ser) + 43 tRNA(Thr) + 20 tRNA(Trp) + 40 tRNA(Tyr) + 61 tRNA(Val) + YDL095W_peptide in the cytoplasm. r_YDL095W_peptide_translation, no gene assigned.
- 1422 H2O + 711 ATP + 711 GTP + 18 Ala-tRNA(Ala) + 9 Arg-tRNA(Arg) + 23 Asn-tRNA(Asn) + 25 Asp-tRNA(Asp) + 7 Cys-tRNA(Cys) + 17 Gln-tRNA(Gln) + 25 Glu-tRNA(Glu) + 27 Gly-tRNA(Gly) + 7 His-tRNA(His) + 22 Ile-tRNA(Ile) + 39 Leu-tRNA(Leu) + 24 Lys-tRNA(Lys) + 14 Met-tRNA(Met) + 17 Phe-tRNA(Phe) + 11 Pro-tRNA(Pro) + 23 Ser-tRNA(Ser) + 23 Thr-tRNA(Thr) + 2 Trp-tRNA(Trp) + 6 Tyr-tRNA(Tyr) + 16 Val-tRNA(Val) → 1422 H+ + 1422 phosphate + 711 ADP + 711 GDP + 18 tRNA(Ala) + 9 tRNA(Arg) + 23 tRNA(Asn) + 25 tRNA(Asp) + 7 tRNA(Cys) + 17 tRNA(Gln) + 25 tRNA(Glu) + 27 tRNA(Gly) + 7 tRNA(His) + 22 tRNA(Ile) + 39 tRNA(Leu) + 24 tRNA(Lys) + 14 tRNA(Met) + 17 tRNA(Phe) + 11 tRNA(Pro) + 23 tRNA(Ser) + 23 tRNA(Thr) + 2 tRNA(Trp) + 6 tRNA(Tyr) + 16 tRNA(Val) + YDL100C_peptide in the cytoplasm. r_YDL100C_peptide_translation, no gene assigned.
- 1914 H2O + 957 ATP + 957 GTP + 28 Ala-tRNA(Ala) + 16 Arg-tRNA(Arg) + 25 Asn-tRNA(Asn) + 28 Asp-tRNA(Asp) + 7 Cys-tRNA(Cys) + 18 Gln-tRNA(Gln) + 36 Glu-tRNA(Glu) + 36 Gly-tRNA(Gly) + 8 His-tRNA(His) + 28 Ile-tRNA(Ile) + 49 Leu-tRNA(Leu) + 48 Lys-tRNA(Lys) + 8 Met-tRNA(Met) + 21 Phe-tRNA(Phe) + 21 Pro-tRNA(Pro) + 35 Ser-tRNA(Ser) + 19 Thr-tRNA(Thr) + 5 Trp-tRNA(Trp) + 17 Tyr-tRNA(Tyr) + 25 Val-tRNA(Val) → 1914 H+ + 1914 phosphate + 957 ADP + 957 GDP + 28 tRNA(Ala) + 16 tRNA(Arg) + 25 tRNA(Asn) + 28 tRNA(Asp) + 7 tRNA(Cys) + 18 tRNA(Gln) + 36 tRNA(Glu) + 36 tRNA(Gly) + 8 tRNA(His) + 28 tRNA(Ile) + 49 tRNA(Leu) + 48 tRNA(Lys) + 8 tRNA(Met) + 21 tRNA(Phe) + 21 tRNA(Pro) + 35 tRNA(Ser) + 19 tRNA(Thr) + 5 tRNA(Trp) + 17 tRNA(Tyr) + 25 tRNA(Val) + YDL103C_peptide in the cytoplasm. r_YDL103C_peptide_translation, no gene assigned.
- 702 H2O + 351 ATP + 351 GTP + 11 Ala-tRNA(Ala) + 9 Arg-tRNA(Arg) + 9 Asn-tRNA(Asn) + 9 Asp-tRNA(Asp) + 2 Cys-tRNA(Cys) + 6 Gln-tRNA(Gln) + 15 Glu-tRNA(Glu) + 9 Gly-tRNA(Gly) + 5 His-tRNA(His) + 8 Ile-tRNA(Ile) + 19 Leu-tRNA(Leu) + 10 Lys-tRNA(Lys) + 5 Met-tRNA(Met) + 5 Phe-tRNA(Phe) + 10 Pro-tRNA(Pro) + 14 Ser-tRNA(Ser) + 9 Thr-tRNA(Thr) + 2 Trp-tRNA(Trp) + 4 Tyr-tRNA(Tyr) + 14 Val-tRNA(Val) → 702 H+ + 702 phosphate + 351 ADP + 351 GDP + 11 tRNA(Ala) + 9 tRNA(Arg) + 9 tRNA(Asn) + 9 tRNA(Asp) + 2 tRNA(Cys) + 6 tRNA(Gln) + 15 tRNA(Glu) + 9 tRNA(Gly) + 5 tRNA(His) + 8 tRNA(Ile) + 19 tRNA(Leu) + 10 tRNA(Lys) + 5 tRNA(Met) + 5 tRNA(Phe) + 10 tRNA(Pro) + 14 tRNA(Ser) + 9 tRNA(Thr) + 2 tRNA(Trp) + 4 tRNA(Tyr) + 14 tRNA(Val) + YDL120W_peptide in the cytoplasm. r_YDL120W_peptide_translation, no gene assigned.
- 1766 H2O + 883 ATP + 883 GTP + 35 Ala-tRNA(Ala) + 20 Arg-tRNA(Arg) + 27 Asn-tRNA(Asn) + 37 Asp-tRNA(Asp) + 8 Cys-tRNA(Cys) + 8 Gln-tRNA(Gln) + 24 Glu-tRNA(Glu) + 27 Gly-tRNA(Gly) + 12 His-tRNA(His) + 38 Ile-tRNA(Ile) + 32 Leu-tRNA(Leu) + 33 Lys-tRNA(Lys) + 7 Met-tRNA(Met) + 17 Phe-tRNA(Phe) + 15 Pro-tRNA(Pro) + 27 Ser-tRNA(Ser) + 26 Thr-tRNA(Thr) + Trp-tRNA(Trp) + 12 Tyr-tRNA(Tyr) + 35 Val-tRNA(Val) → 1766 H+ + 1766 phosphate + 883 ADP + 883 GDP + 35 tRNA(Ala) + 20 tRNA(Arg) + 27 tRNA(Asn) + 37 tRNA(Asp) + 8 tRNA(Cys) + 8 tRNA(Gln) + 24 tRNA(Glu) + 27 tRNA(Gly) + 12 tRNA(His) + 38 tRNA(Ile) + 32 tRNA(Leu) + 33 tRNA(Lys) + 7 tRNA(Met) + 17 tRNA(Phe) + 15 tRNA(Pro) + 27 tRNA(Ser) + 26 tRNA(Thr) + tRNA(Trp) + 12 tRNA(Tyr) + 35 tRNA(Val) + YDL131W_peptide in the cytoplasm. r_YDL131W_peptide_translation, no gene assigned.
- 2766 H2O + 1383 ATP + 1383 GTP + 42 Ala-tRNA(Ala) + 22 Arg-tRNA(Arg) + 49 Asn-tRNA(Asn) + 28 Asp-tRNA(Asp) + 9 Cys-tRNA(Cys) + 26 Gln-tRNA(Gln) + 34 Glu-tRNA(Glu) + 51 Gly-tRNA(Gly) + 15 His-tRNA(His) + 32 Ile-tRNA(Ile) + 71 Leu-tRNA(Leu) + 36 Lys-tRNA(Lys) + 15 Met-tRNA(Met) + 34 Phe-tRNA(Phe) + 40 Pro-tRNA(Pro) + 51 Ser-tRNA(Ser) + 46 Thr-tRNA(Thr) + 5 Trp-tRNA(Trp) + 32 Tyr-tRNA(Tyr) + 53 Val-tRNA(Val) → 2766 H+ + 2766 phosphate + 1383 ADP + 1383 GDP + 42 tRNA(Ala) + 22 tRNA(Arg) + 49 tRNA(Asn) + 28 tRNA(Asp) + 9 tRNA(Cys) + 26 tRNA(Gln) + 34 tRNA(Glu) + 51 tRNA(Gly) + 15 tRNA(His) + 32 tRNA(Ile) + 71 tRNA(Leu) + 36 tRNA(Lys) + 15 tRNA(Met) + 34 tRNA(Phe) + 40 tRNA(Pro) + 51 tRNA(Ser) + 46 tRNA(Thr) + 5 tRNA(Trp) + 32 tRNA(Tyr) + 53 tRNA(Val) + YDL141W_peptide in the cytoplasm. r_YDL141W_peptide_translation, no gene assigned.
- 1138 H2O + 569 ATP + 569 GTP + 18 Ala-tRNA(Ala) + 16 Arg-tRNA(Arg) + 11 Asn-tRNA(Asn) + 10 Asp-tRNA(Asp) + 3 Cys-tRNA(Cys) + 7 Gln-tRNA(Gln) + 9 Glu-tRNA(Glu) + 15 Gly-tRNA(Gly) + 2 His-tRNA(His) + 24 Ile-tRNA(Ile) + 38 Leu-tRNA(Leu) + 18 Lys-tRNA(Lys) + 7 Met-tRNA(Met) + 15 Phe-tRNA(Phe) + 16 Pro-tRNA(Pro) + 21 Ser-tRNA(Ser) + 22 Thr-tRNA(Thr) + 3 Trp-tRNA(Trp) + 15 Tyr-tRNA(Tyr) + 14 Val-tRNA(Val) → 1138 H+ + 1138 phosphate + 569 ADP + 569 GDP + 18 tRNA(Ala) + 16 tRNA(Arg) + 11 tRNA(Asn) + 10 tRNA(Asp) + 3 tRNA(Cys) + 7 tRNA(Gln) + 9 tRNA(Glu) + 15 tRNA(Gly) + 2 tRNA(His) + 24 tRNA(Ile) + 38 tRNA(Leu) + 18 tRNA(Lys) + 7 tRNA(Met) + 15 tRNA(Phe) + 16 tRNA(Pro) + 21 tRNA(Ser) + 22 tRNA(Thr) + 3 tRNA(Trp) + 15 tRNA(Tyr) + 14 tRNA(Val) + YDL142C_peptide in the cytoplasm. r_YDL142C_peptide_translation, no gene assigned.
- 794 H2O + 397 ATP + 397 GTP + 6 Ala-tRNA(Ala) + 10 Arg-tRNA(Arg) + 11 Asn-tRNA(Asn) + 23 Asp-tRNA(Asp) + 4 Cys-tRNA(Cys) + 5 Gln-tRNA(Gln) + 20 Glu-tRNA(Glu) + 11 Gly-tRNA(Gly) + 6 His-tRNA(His) + 10 Ile-tRNA(Ile) + 15 Leu-tRNA(Leu) + 12 Lys-tRNA(Lys) + 6 Met-tRNA(Met) + 4 Phe-tRNA(Phe) + 7 Pro-tRNA(Pro) + 14 Ser-tRNA(Ser) + 5 Thr-tRNA(Thr) + 3 Trp-tRNA(Trp) + 9 Tyr-tRNA(Tyr) + 17 Val-tRNA(Val) → 794 H+ + 794 phosphate + 397 ADP + 397 GDP + 6 tRNA(Ala) + 10 tRNA(Arg) + 11 tRNA(Asn) + 23 tRNA(Asp) + 4 tRNA(Cys) + 5 tRNA(Gln) + 20 tRNA(Glu) + 11 tRNA(Gly) + 6 tRNA(His) + 10 tRNA(Ile) + 15 tRNA(Leu) + 12 tRNA(Lys) + 6 tRNA(Met) + 4 tRNA(Phe) + 7 tRNA(Pro) + 14 tRNA(Ser) + 5 tRNA(Thr) + 3 tRNA(Trp) + 9 tRNA(Tyr) + 17 tRNA(Val) + YDL166C_peptide in the cytoplasm. r_YDL166C_peptide_translation, no gene assigned.
- 1550 H2O + 775 ATP + 775 GTP + 38 Ala-tRNA(Ala) + 11 Arg-tRNA(Arg) + 9 Asn-tRNA(Asn) + 25 Asp-tRNA(Asp) + 15 Cys-tRNA(Cys) + 10 Gln-tRNA(Gln) + 22 Glu-tRNA(Glu) + 43 Gly-tRNA(Gly) + 9 His-tRNA(His) + 27 Ile-tRNA(Ile) + 22 Leu-tRNA(Leu) + 33 Lys-tRNA(Lys) + 7 Met-tRNA(Met) + 16 Phe-tRNA(Phe) + 12 Pro-tRNA(Pro) + 17 Ser-tRNA(Ser) + 29 Thr-tRNA(Thr) + 2 Trp-tRNA(Trp) + 8 Tyr-tRNA(Tyr) + 32 Val-tRNA(Val) → 1550 H+ + 1550 phosphate + 775 ADP + 775 GDP + 38 tRNA(Ala) + 11 tRNA(Arg) + 9 tRNA(Asn) + 25 tRNA(Asp) + 15 tRNA(Cys) + 10 tRNA(Gln) + 22 tRNA(Glu) + 43 tRNA(Gly) + 9 tRNA(His) + 27 tRNA(Ile) + 22 tRNA(Leu) + 33 tRNA(Lys) + 7 tRNA(Met) + 16 tRNA(Phe) + 12 tRNA(Pro) + 17 tRNA(Ser) + 29 tRNA(Thr) + 2 tRNA(Trp) + 8 tRNA(Tyr) + 32 tRNA(Val) + YDL168W_peptide in the cytoplasm. r_YDL168W_peptide_translation, no gene assigned.
- 8586 H2O + 4293 ATP + 4293 GTP + 152 Ala-tRNA(Ala) + 102 Arg-tRNA(Arg) + 112 Asn-tRNA(Asn) + 139 Asp-tRNA(Asp) + 38 Cys-tRNA(Cys) + 64 Gln-tRNA(Gln) + 138 Glu-tRNA(Glu) + 164 Gly-tRNA(Gly) + 48 His-tRNA(His) + 144 Ile-tRNA(Ile) + 207 Leu-tRNA(Leu) + 152 Lys-tRNA(Lys) + 45 Met-tRNA(Met) + 73 Phe-tRNA(Phe) + 89 Pro-tRNA(Pro) + 137 Ser-tRNA(Ser) + 114 Thr-tRNA(Thr) + 25 Trp-tRNA(Trp) + 64 Tyr-tRNA(Tyr) + 139 Val-tRNA(Val) → 8586 H+ + 8586 phosphate + 4293 ADP + 4293 GDP + 152 tRNA(Ala) + 102 tRNA(Arg) + 112 tRNA(Asn) + 139 tRNA(Asp) + 38 tRNA(Cys) + 64 tRNA(Gln) + 138 tRNA(Glu) + 164 tRNA(Gly) + 48 tRNA(His) + 144 tRNA(Ile) + 207 tRNA(Leu) + 152 tRNA(Lys) + 45 tRNA(Met) + 73 tRNA(Phe) + 89 tRNA(Pro) + 137 tRNA(Ser) + 114 tRNA(Thr) + 25 tRNA(Trp) + 64 tRNA(Tyr) + 139 tRNA(Val) + YDL171C_peptide in the cytoplasm. r_YDL171C_peptide_translation, no gene assigned.
- 2354 H2O + 1177 ATP + 1177 GTP + 39 Ala-tRNA(Ala) + 24 Arg-tRNA(Arg) + 30 Asn-tRNA(Asn) + 45 Asp-tRNA(Asp) + 12 Cys-tRNA(Cys) + 12 Gln-tRNA(Gln) + 34 Glu-tRNA(Glu) + 36 Gly-tRNA(Gly) + 16 His-tRNA(His) + 35 Ile-tRNA(Ile) + 50 Leu-tRNA(Leu) + 50 Lys-tRNA(Lys) + 16 Met-tRNA(Met) + 19 Phe-tRNA(Phe) + 28 Pro-tRNA(Pro) + 41 Ser-tRNA(Ser) + 38 Thr-tRNA(Thr) + 7 Trp-tRNA(Trp) + 15 Tyr-tRNA(Tyr) + 41 Val-tRNA(Val) → 2354 H+ + 2354 phosphate + 1177 ADP + 1177 GDP + 39 tRNA(Ala) + 24 tRNA(Arg) + 30 tRNA(Asn) + 45 tRNA(Asp) + 12 tRNA(Cys) + 12 tRNA(Gln) + 34 tRNA(Glu) + 36 tRNA(Gly) + 16 tRNA(His) + 35 tRNA(Ile) + 50 tRNA(Leu) + 50 tRNA(Lys) + 16 tRNA(Met) + 19 tRNA(Phe) + 28 tRNA(Pro) + 41 tRNA(Ser) + 38 tRNA(Thr) + 7 tRNA(Trp) + 15 tRNA(Tyr) + 41 tRNA(Val) + YDL174C_peptide in the cytoplasm. r_YDL174C_peptide_translation, no gene assigned.
- 2126 H2O + 1063 ATP + 1063 GTP + 26 Ala-tRNA(Ala) + 20 Arg-tRNA(Arg) + 32 Asn-tRNA(Asn) + 29 Asp-tRNA(Asp) + 3 Cys-tRNA(Cys) + 15 Gln-tRNA(Gln) + 39 Glu-tRNA(Glu) + 42 Gly-tRNA(Gly) + 11 His-tRNA(His) + 27 Ile-tRNA(Ile) + 55 Leu-tRNA(Leu) + 39 Lys-tRNA(Lys) + 14 Met-tRNA(Met) + 20 Phe-tRNA(Phe) + 20 Pro-tRNA(Pro) + 46 Ser-tRNA(Ser) + 17 Thr-tRNA(Thr) + 3 Trp-tRNA(Trp) + 27 Tyr-tRNA(Tyr) + 46 Val-tRNA(Val) → 2126 H+ + 2126 phosphate + 1063 ADP + 1063 GDP + 26 tRNA(Ala) + 20 tRNA(Arg) + 32 tRNA(Asn) + 29 tRNA(Asp) + 3 tRNA(Cys) + 15 tRNA(Gln) + 39 tRNA(Glu) + 42 tRNA(Gly) + 11 tRNA(His) + 27 tRNA(Ile) + 55 tRNA(Leu) + 39 tRNA(Lys) + 14 tRNA(Met) + 20 tRNA(Phe) + 20 tRNA(Pro) + 46 tRNA(Ser) + 17 tRNA(Thr) + 3 tRNA(Trp) + 27 tRNA(Tyr) + 46 tRNA(Val) + YDL178W_peptide in the cytoplasm. r_YDL178W_peptide_translation, no gene assigned.
- 1718 H2O + 859 ATP + 859 GTP + 42 Ala-tRNA(Ala) + 19 Arg-tRNA(Arg) + 25 Asn-tRNA(Asn) + 34 Asp-tRNA(Asp) + 8 Cys-tRNA(Cys) + 8 Gln-tRNA(Gln) + 22 Glu-tRNA(Glu) + 25 Gly-tRNA(Gly) + 11 His-tRNA(His) + 37 Ile-tRNA(Ile) + 31 Leu-tRNA(Leu) + 36 Lys-tRNA(Lys) + 7 Met-tRNA(Met) + 16 Phe-tRNA(Phe) + 15 Pro-tRNA(Pro) + 24 Ser-tRNA(Ser) + 22 Thr-tRNA(Thr) + Trp-tRNA(Trp) + 12 Tyr-tRNA(Tyr) + 34 Val-tRNA(Val) → 1718 H+ + 1718 phosphate + 859 ADP + 859 GDP + 42 tRNA(Ala) + 19 tRNA(Arg) + 25 tRNA(Asn) + 34 tRNA(Asp) + 8 tRNA(Cys) + 8 tRNA(Gln) + 22 tRNA(Glu) + 25 tRNA(Gly) + 11 tRNA(His) + 37 tRNA(Ile) + 31 tRNA(Leu) + 36 tRNA(Lys) + 7 tRNA(Met) + 16 tRNA(Phe) + 15 tRNA(Pro) + 24 tRNA(Ser) + 22 tRNA(Thr) + tRNA(Trp) + 12 tRNA(Tyr) + 34 tRNA(Val) + YDL182W_peptide in the cytoplasm. r_YDL182W_peptide_translation, no gene assigned.
- 4290 H2O + 2145 ATP + 2145 GTP + 80 Ala-tRNA(Ala) + 55 Arg-tRNA(Arg) + 38 Asn-tRNA(Asn) + 61 Asp-tRNA(Asp) + 12 Cys-tRNA(Cys) + 27 Gln-tRNA(Gln) + 81 Glu-tRNA(Glu) + 83 Gly-tRNA(Gly) + 20 His-tRNA(His) + 63 Ile-tRNA(Ile) + 87 Leu-tRNA(Leu) + 71 Lys-tRNA(Lys) + 24 Met-tRNA(Met) + 41 Phe-tRNA(Phe) + 45 Pro-tRNA(Pro) + 87 Ser-tRNA(Ser) + 64 Thr-tRNA(Thr) + 10 Trp-tRNA(Trp) + 43 Tyr-tRNA(Tyr) + 80 Val-tRNA(Val) → 4290 H+ + 4290 phosphate + 2145 ADP + 2145 GDP + 80 tRNA(Ala) + 55 tRNA(Arg) + 38 tRNA(Asn) + 61 tRNA(Asp) + 12 tRNA(Cys) + 27 tRNA(Gln) + 81 tRNA(Glu) + 83 tRNA(Gly) + 20 tRNA(His) + 63 tRNA(Ile) + 87 tRNA(Leu) + 71 tRNA(Lys) + 24 tRNA(Met) + 41 tRNA(Phe) + 45 tRNA(Pro) + 87 tRNA(Ser) + 64 tRNA(Thr) + 10 tRNA(Trp) + 43 tRNA(Tyr) + 80 tRNA(Val) + YDL185W_peptide in the cytoplasm. r_YDL185W_peptide_translation, no gene assigned.
- 1206 H2O + 603 ATP + 603 GTP + 23 Ala-tRNA(Ala) + 16 Arg-tRNA(Arg) + 16 Asn-tRNA(Asn) + 11 Asp-tRNA(Asp) + Cys-tRNA(Cys) + 9 Gln-tRNA(Gln) + 11 Glu-tRNA(Glu) + 28 Gly-tRNA(Gly) + 5 His-tRNA(His) + 19 Ile-tRNA(Ile) + 35 Leu-tRNA(Leu) + 25 Lys-tRNA(Lys) + 5 Met-tRNA(Met) + 22 Phe-tRNA(Phe) + 13 Pro-tRNA(Pro) + 23 Ser-tRNA(Ser) + 15 Thr-tRNA(Thr) + 3 Trp-tRNA(Trp) + 8 Tyr-tRNA(Tyr) + 13 Val-tRNA(Val) → 1206 H+ + 1206 phosphate + 603 ADP + 603 GDP + 23 tRNA(Ala) + 16 tRNA(Arg) + 16 tRNA(Asn) + 11 tRNA(Asp) + tRNA(Cys) + 9 tRNA(Gln) + 11 tRNA(Glu) + 28 tRNA(Gly) + 5 tRNA(His) + 19 tRNA(Ile) + 35 tRNA(Leu) + 25 tRNA(Lys) + 5 tRNA(Met) + 22 tRNA(Phe) + 13 tRNA(Pro) + 23 tRNA(Ser) + 15 tRNA(Thr) + 3 tRNA(Trp) + 8 tRNA(Tyr) + 13 tRNA(Val) + YDL198C_peptide in the cytoplasm. r_YDL198C_peptide_translation, no gene assigned.
- 1314 H2O + 657 ATP + 657 GTP + 16 Ala-tRNA(Ala) + 15 Arg-tRNA(Arg) + 7 Asn-tRNA(Asn) + 25 Asp-tRNA(Asp) + 8 Cys-tRNA(Cys) + 10 Gln-tRNA(Gln) + 25 Glu-tRNA(Glu) + 25 Gly-tRNA(Gly) + 8 His-tRNA(His) + 25 Ile-tRNA(Ile) + 39 Leu-tRNA(Leu) + 30 Lys-tRNA(Lys) + 13 Met-tRNA(Met) + 7 Phe-tRNA(Phe) + 13 Pro-tRNA(Pro) + 18 Ser-tRNA(Ser) + 16 Thr-tRNA(Thr) + Trp-tRNA(Trp) + 10 Tyr-tRNA(Tyr) + 17 Val-tRNA(Val) → 1314 H+ + 1314 phosphate + 657 ADP + 657 GDP + 16 tRNA(Ala) + 15 tRNA(Arg) + 7 tRNA(Asn) + 25 tRNA(Asp) + 8 tRNA(Cys) + 10 tRNA(Gln) + 25 tRNA(Glu) + 25 tRNA(Gly) + 8 tRNA(His) + 25 tRNA(Ile) + 39 tRNA(Leu) + 30 tRNA(Lys) + 13 tRNA(Met) + 7 tRNA(Phe) + 13 tRNA(Pro) + 18 tRNA(Ser) + 16 tRNA(Thr) + tRNA(Trp) + 10 tRNA(Tyr) + 17 tRNA(Val) + YDL205C_peptide in the cytoplasm. r_YDL205C_peptide_translation, no gene assigned.
- 2290 H2O + 1145 ATP + 1145 GTP + 58 Ala-tRNA(Ala) + 12 Arg-tRNA(Arg) + 19 Asn-tRNA(Asn) + 25 Asp-tRNA(Asp) + 14 Cys-tRNA(Cys) + 18 Gln-tRNA(Gln) + 16 Glu-tRNA(Glu) + 54 Gly-tRNA(Gly) + 5 His-tRNA(His) + 59 Ile-tRNA(Ile) + 53 Leu-tRNA(Leu) + 27 Lys-tRNA(Lys) + 15 Met-tRNA(Met) + 32 Phe-tRNA(Phe) + 18 Pro-tRNA(Pro) + 48 Ser-tRNA(Ser) + 26 Thr-tRNA(Thr) + 14 Trp-tRNA(Trp) + 24 Tyr-tRNA(Tyr) + 35 Val-tRNA(Val) → 2290 H+ + 2290 phosphate + 1145 ADP + 1145 GDP + 58 tRNA(Ala) + 12 tRNA(Arg) + 19 tRNA(Asn) + 25 tRNA(Asp) + 14 tRNA(Cys) + 18 tRNA(Gln) + 16 tRNA(Glu) + 54 tRNA(Gly) + 5 tRNA(His) + 59 tRNA(Ile) + 53 tRNA(Leu) + 27 tRNA(Lys) + 15 tRNA(Met) + 32 tRNA(Phe) + 18 tRNA(Pro) + 48 tRNA(Ser) + 26 tRNA(Thr) + 14 tRNA(Trp) + 24 tRNA(Tyr) + 35 tRNA(Val) + YDL210W_peptide in the cytoplasm. r_YDL210W_peptide_translation, no gene assigned.
- 4374 H2O + 2187 ATP + 2187 GTP + 47 Ala-tRNA(Ala) + 38 Arg-tRNA(Arg) + 83 Asn-tRNA(Asn) + 78 Asp-tRNA(Asp) + 10 Cys-tRNA(Cys) + 39 Gln-tRNA(Gln) + 66 Glu-tRNA(Glu) + 57 Gly-tRNA(Gly) + 23 His-tRNA(His) + 86 Ile-tRNA(Ile) + 117 Leu-tRNA(Leu) + 80 Lys-tRNA(Lys) + 15 Met-tRNA(Met) + 66 Phe-tRNA(Phe) + 39 Pro-tRNA(Pro) + 89 Ser-tRNA(Ser) + 49 Thr-tRNA(Thr) + 7 Trp-tRNA(Trp) + 43 Tyr-tRNA(Tyr) + 61 Val-tRNA(Val) → 4374 H+ + 4374 phosphate + 2187 ADP + 2187 GDP + 47 tRNA(Ala) + 38 tRNA(Arg) + 83 tRNA(Asn) + 78 tRNA(Asp) + 10 tRNA(Cys) + 39 tRNA(Gln) + 66 tRNA(Glu) + 57 tRNA(Gly) + 23 tRNA(His) + 86 tRNA(Ile) + 117 tRNA(Leu) + 80 tRNA(Lys) + 15 tRNA(Met) + 66 tRNA(Phe) + 39 tRNA(Pro) + 89 tRNA(Ser) + 49 tRNA(Thr) + 7 tRNA(Trp) + 43 tRNA(Tyr) + 61 tRNA(Val) + YDL215C_peptide in the cytoplasm. r_YDL215C_peptide_translation, no gene assigned.
- 606 H2O + 303 ATP + 303 GTP + 7 Ala-tRNA(Ala) + 3 Arg-tRNA(Arg) + 4 Asn-tRNA(Asn) + 10 Asp-tRNA(Asp) + Cys-tRNA(Cys) + 5 Gln-tRNA(Gln) + 12 Glu-tRNA(Glu) + 9 Gly-tRNA(Gly) + 3 His-tRNA(His) + 12 Ile-tRNA(Ile) + 17 Leu-tRNA(Leu) + 19 Lys-tRNA(Lys) + 7 Met-tRNA(Met) + 5 Phe-tRNA(Phe) + 2 Pro-tRNA(Pro) + 16 Ser-tRNA(Ser) + 5 Thr-tRNA(Thr) + Trp-tRNA(Trp) + 2 Tyr-tRNA(Tyr) + 11 Val-tRNA(Val) → 606 H+ + 606 phosphate + 303 ADP + 303 GDP + 7 tRNA(Ala) + 3 tRNA(Arg) + 4 tRNA(Asn) + 10 tRNA(Asp) + tRNA(Cys) + 5 tRNA(Gln) + 12 tRNA(Glu) + 9 tRNA(Gly) + 3 tRNA(His) + 12 tRNA(Ile) + 17 tRNA(Leu) + 19 tRNA(Lys) + 7 tRNA(Met) + 5 tRNA(Phe) + 2 tRNA(Pro) + 16 tRNA(Ser) + 5 tRNA(Thr) + tRNA(Trp) + 2 tRNA(Tyr) + 11 tRNA(Val) + YDL219W_peptide in the cytoplasm. r_YDL219W_peptide_translation, no gene assigned.
- 1254 H2O + 627 ATP + 627 GTP + 16 Ala-tRNA(Ala) + 10 Arg-tRNA(Arg) + 15 Asn-tRNA(Asn) + 21 Asp-tRNA(Asp) + 5 Cys-tRNA(Cys) + 12 Gln-tRNA(Gln) + 15 Glu-tRNA(Glu) + 28 Gly-tRNA(Gly) + 3 His-tRNA(His) + 17 Ile-tRNA(Ile) + 36 Leu-tRNA(Leu) + 24 Lys-tRNA(Lys) + 7 Met-tRNA(Met) + 18 Phe-tRNA(Phe) + 11 Pro-tRNA(Pro) + 23 Ser-tRNA(Ser) + 19 Thr-tRNA(Thr) + 2 Trp-tRNA(Trp) + 13 Tyr-tRNA(Tyr) + 18 Val-tRNA(Val) → 1254 H+ + 1254 phosphate + 627 ADP + 627 GDP + 16 tRNA(Ala) + 10 tRNA(Arg) + 15 tRNA(Asn) + 21 tRNA(Asp) + 5 tRNA(Cys) + 12 tRNA(Gln) + 15 tRNA(Glu) + 28 tRNA(Gly) + 3 tRNA(His) + 17 tRNA(Ile) + 36 tRNA(Leu) + 24 tRNA(Lys) + 7 tRNA(Met) + 18 tRNA(Phe) + 11 tRNA(Pro) + 23 tRNA(Ser) + 19 tRNA(Thr) + 2 tRNA(Trp) + 13 tRNA(Tyr) + 18 tRNA(Val) + YDL236W_peptide in the cytoplasm. r_YDL236W_peptide_translation, no gene assigned.
- 1962 H2O + 981 ATP + 981 GTP + 21 Ala-tRNA(Ala) + 20 Arg-tRNA(Arg) + 24 Asn-tRNA(Asn) + 35 Asp-tRNA(Asp) + 11 Cys-tRNA(Cys) + 24 Gln-tRNA(Gln) + 29 Glu-tRNA(Glu) + 29 Gly-tRNA(Gly) + 14 His-tRNA(His) + 25 Ile-tRNA(Ile) + 45 Leu-tRNA(Leu) + 32 Lys-tRNA(Lys) + 10 Met-tRNA(Met) + 22 Phe-tRNA(Phe) + 17 Pro-tRNA(Pro) + 33 Ser-tRNA(Ser) + 38 Thr-tRNA(Thr) + 6 Trp-tRNA(Trp) + 14 Tyr-tRNA(Tyr) + 41 Val-tRNA(Val) → 1962 H+ + 1962 phosphate + 981 ADP + 981 GDP + 21 tRNA(Ala) + 20 tRNA(Arg) + 24 tRNA(Asn) + 35 tRNA(Asp) + 11 tRNA(Cys) + 24 tRNA(Gln) + 29 tRNA(Glu) + 29 tRNA(Gly) + 14 tRNA(His) + 25 tRNA(Ile) + 45 tRNA(Leu) + 32 tRNA(Lys) + 10 tRNA(Met) + 22 tRNA(Phe) + 17 tRNA(Pro) + 33 tRNA(Ser) + 38 tRNA(Thr) + 6 tRNA(Trp) + 14 tRNA(Tyr) + 41 tRNA(Val) + YDL238C_peptide in the cytoplasm. r_YDL238C_peptide_translation, no gene assigned.
- 1322 H2O + 661 ATP + 661 GTP + 26 Ala-tRNA(Ala) + 12 Arg-tRNA(Arg) + 13 Asn-tRNA(Asn) + 18 Asp-tRNA(Asp) + 2 Cys-tRNA(Cys) + 12 Gln-tRNA(Gln) + 24 Glu-tRNA(Glu) + 25 Gly-tRNA(Gly) + 9 His-tRNA(His) + 23 Ile-tRNA(Ile) + 22 Leu-tRNA(Leu) + 27 Lys-tRNA(Lys) + 11 Met-tRNA(Met) + 12 Phe-tRNA(Phe) + 9 Pro-tRNA(Pro) + 26 Ser-tRNA(Ser) + 16 Thr-tRNA(Thr) + 8 Trp-tRNA(Trp) + 13 Tyr-tRNA(Tyr) + 22 Val-tRNA(Val) → 1322 H+ + 1322 phosphate + 661 ADP + 661 GDP + 26 tRNA(Ala) + 12 tRNA(Arg) + 13 tRNA(Asn) + 18 tRNA(Asp) + 2 tRNA(Cys) + 12 tRNA(Gln) + 24 tRNA(Glu) + 25 tRNA(Gly) + 9 tRNA(His) + 23 tRNA(Ile) + 22 tRNA(Leu) + 27 tRNA(Lys) + 11 tRNA(Met) + 12 tRNA(Phe) + 9 tRNA(Pro) + 26 tRNA(Ser) + 16 tRNA(Thr) + 8 tRNA(Trp) + 13 tRNA(Tyr) + 22 tRNA(Val) + YDL243C_peptide in the cytoplasm. r_YDL243C_peptide_translation, no gene assigned.
- 2274 H2O + 1137 ATP + 1137 GTP + 39 Ala-tRNA(Ala) + 17 Arg-tRNA(Arg) + 19 Asn-tRNA(Asn) + 14 Asp-tRNA(Asp) + 14 Cys-tRNA(Cys) + 14 Gln-tRNA(Gln) + 28 Glu-tRNA(Glu) + 52 Gly-tRNA(Gly) + 6 His-tRNA(His) + 43 Ile-tRNA(Ile) + 52 Leu-tRNA(Leu) + 30 Lys-tRNA(Lys) + 17 Met-tRNA(Met) + 42 Phe-tRNA(Phe) + 24 Pro-tRNA(Pro) + 46 Ser-tRNA(Ser) + 26 Thr-tRNA(Thr) + 13 Trp-tRNA(Trp) + 26 Tyr-tRNA(Tyr) + 46 Val-tRNA(Val) → 2274 H+ + 2274 phosphate + 1137 ADP + 1137 GDP + 39 tRNA(Ala) + 17 tRNA(Arg) + 19 tRNA(Asn) + 14 tRNA(Asp) + 14 tRNA(Cys) + 14 tRNA(Gln) + 28 tRNA(Glu) + 52 tRNA(Gly) + 6 tRNA(His) + 43 tRNA(Ile) + 52 tRNA(Leu) + 30 tRNA(Lys) + 17 tRNA(Met) + 42 tRNA(Phe) + 24 tRNA(Pro) + 46 tRNA(Ser) + 26 tRNA(Thr) + 13 tRNA(Trp) + 26 tRNA(Tyr) + 46 tRNA(Val) + YDL245C_peptide in the cytoplasm. r_YDL245C_peptide_translation, no gene assigned.
- 1434 H2O + 717 ATP + 717 GTP + 32 Ala-tRNA(Ala) + 10 Arg-tRNA(Arg) + 13 Asn-tRNA(Asn) + 22 Asp-tRNA(Asp) + 6 Cys-tRNA(Cys) + 8 Gln-tRNA(Gln) + 18 Glu-tRNA(Glu) + 39 Gly-tRNA(Gly) + 8 His-tRNA(His) + 19 Ile-tRNA(Ile) + 20 Leu-tRNA(Leu) + 27 Lys-tRNA(Lys) + 7 Met-tRNA(Met) + 17 Phe-tRNA(Phe) + 17 Pro-tRNA(Pro) + 19 Ser-tRNA(Ser) + 19 Thr-tRNA(Thr) + 14 Tyr-tRNA(Tyr) + 43 Val-tRNA(Val) → 1434 H+ + 1434 phosphate + 717 ADP + 717 GDP + 32 tRNA(Ala) + 10 tRNA(Arg) + 13 tRNA(Asn) + 22 tRNA(Asp) + 6 tRNA(Cys) + 8 tRNA(Gln) + 18 tRNA(Glu) + 39 tRNA(Gly) + 8 tRNA(His) + 19 tRNA(Ile) + 20 tRNA(Leu) + 27 tRNA(Lys) + 7 tRNA(Met) + 17 tRNA(Phe) + 17 tRNA(Pro) + 19 tRNA(Ser) + 19 tRNA(Thr) + 14 tRNA(Tyr) + 43 tRNA(Val) + YDL246C_peptide in the cytoplasm. r_YDL246C_peptide_translation, no gene assigned.
- 2442 H2O + 1221 ATP + 1221 GTP + 44 Ala-tRNA(Ala) + 24 Arg-tRNA(Arg) + 20 Asn-tRNA(Asn) + 22 Asp-tRNA(Asp) + 18 Cys-tRNA(Cys) + 15 Gln-tRNA(Gln) + 30 Glu-tRNA(Glu) + 43 Gly-tRNA(Gly) + 5 His-tRNA(His) + 42 Ile-tRNA(Ile) + 66 Leu-tRNA(Leu) + 40 Lys-tRNA(Lys) + 13 Met-tRNA(Met) + 38 Phe-tRNA(Phe) + 23 Pro-tRNA(Pro) + 52 Ser-tRNA(Ser) + 42 Thr-tRNA(Thr) + 16 Trp-tRNA(Trp) + 24 Tyr-tRNA(Tyr) + 33 Val-tRNA(Val) → 2442 H+ + 2442 phosphate + 1221 ADP + 1221 GDP + 44 tRNA(Ala) + 24 tRNA(Arg) + 20 tRNA(Asn) + 22 tRNA(Asp) + 18 tRNA(Cys) + 15 tRNA(Gln) + 30 tRNA(Glu) + 43 tRNA(Gly) + 5 tRNA(His) + 42 tRNA(Ile) + 66 tRNA(Leu) + 40 tRNA(Lys) + 13 tRNA(Met) + 38 tRNA(Phe) + 23 tRNA(Pro) + 52 tRNA(Ser) + 42 tRNA(Thr) + 16 tRNA(Trp) + 24 tRNA(Tyr) + 33 tRNA(Val) + YDL247W_peptide in the cytoplasm. r_YDL247W_peptide_translation, no gene assigned.
- 3010 H2O + 1505 ATP + 1505 GTP + 51 Ala-tRNA(Ala) + 44 Arg-tRNA(Arg) + 37 Asn-tRNA(Asn) + 43 Asp-tRNA(Asp) + 6 Cys-tRNA(Cys) + 26 Gln-tRNA(Gln) + 50 Glu-tRNA(Glu) + 51 Gly-tRNA(Gly) + 16 His-tRNA(His) + 37 Ile-tRNA(Ile) + 65 Leu-tRNA(Leu) + 50 Lys-tRNA(Lys) + 18 Met-tRNA(Met) + 36 Phe-tRNA(Phe) + 39 Pro-tRNA(Pro) + 46 Ser-tRNA(Ser) + 48 Thr-tRNA(Thr) + 12 Trp-tRNA(Trp) + 42 Tyr-tRNA(Tyr) + 35 Val-tRNA(Val) → 3010 H+ + 3010 phosphate + 1505 ADP + 1505 GDP + 51 tRNA(Ala) + 44 tRNA(Arg) + 37 tRNA(Asn) + 43 tRNA(Asp) + 6 tRNA(Cys) + 26 tRNA(Gln) + 50 tRNA(Glu) + 51 tRNA(Gly) + 16 tRNA(His) + 37 tRNA(Ile) + 65 tRNA(Leu) + 50 tRNA(Lys) + 18 tRNA(Met) + 36 tRNA(Phe) + 39 tRNA(Pro) + 46 tRNA(Ser) + 48 tRNA(Thr) + 12 tRNA(Trp) + 42 tRNA(Tyr) + 35 tRNA(Val) + YDR001C_peptide in the cytoplasm. r_YDR001C_peptide_translation, no gene assigned.
- 902 H2O + 451 ATP + 451 GTP + 14 Ala-tRNA(Ala) + 7 Arg-tRNA(Arg) + 13 Asn-tRNA(Asn) + 15 Asp-tRNA(Asp) + 4 Cys-tRNA(Cys) + 7 Gln-tRNA(Gln) + 12 Glu-tRNA(Glu) + 21 Gly-tRNA(Gly) + 3 His-tRNA(His) + 14 Ile-tRNA(Ile) + 23 Leu-tRNA(Leu) + 15 Lys-tRNA(Lys) + 3 Met-tRNA(Met) + 8 Phe-tRNA(Phe) + 11 Pro-tRNA(Pro) + 20 Ser-tRNA(Ser) + 7 Thr-tRNA(Thr) + 3 Trp-tRNA(Trp) + 4 Tyr-tRNA(Tyr) + 21 Val-tRNA(Val) → 902 H+ + 902 phosphate + 451 ADP + 451 GDP + 14 tRNA(Ala) + 7 tRNA(Arg) + 13 tRNA(Asn) + 15 tRNA(Asp) + 4 tRNA(Cys) + 7 tRNA(Gln) + 12 tRNA(Glu) + 21 tRNA(Gly) + 3 tRNA(His) + 14 tRNA(Ile) + 23 tRNA(Leu) + 15 tRNA(Lys) + 3 tRNA(Met) + 8 tRNA(Phe) + 11 tRNA(Pro) + 20 tRNA(Ser) + 7 tRNA(Thr) + 3 tRNA(Trp) + 4 tRNA(Tyr) + 21 tRNA(Val) + YDR007W_peptide in the cytoplasm. r_YDR007W_peptide_translation, no gene assigned.
- 2086 H2O + 1043 ATP + 1043 GTP + 45 Ala-tRNA(Ala) + 25 Arg-tRNA(Arg) + 30 Asn-tRNA(Asn) + 29 Asp-tRNA(Asp) + 12 Cys-tRNA(Cys) + 16 Gln-tRNA(Gln) + 30 Glu-tRNA(Glu) + 28 Gly-tRNA(Gly) + 13 His-tRNA(His) + 26 Ile-tRNA(Ile) + 45 Leu-tRNA(Leu) + 31 Lys-tRNA(Lys) + 11 Met-tRNA(Met) + 30 Phe-tRNA(Phe) + 23 Pro-tRNA(Pro) + 38 Ser-tRNA(Ser) + 32 Thr-tRNA(Thr) + 3 Trp-tRNA(Trp) + 20 Tyr-tRNA(Tyr) + 34 Val-tRNA(Val) → 2086 H+ + 2086 phosphate + 1043 ADP + 1043 GDP + 45 tRNA(Ala) + 25 tRNA(Arg) + 30 tRNA(Asn) + 29 tRNA(Asp) + 12 tRNA(Cys) + 16 tRNA(Gln) + 30 tRNA(Glu) + 28 tRNA(Gly) + 13 tRNA(His) + 26 tRNA(Ile) + 45 tRNA(Leu) + 31 tRNA(Lys) + 11 tRNA(Met) + 30 tRNA(Phe) + 23 tRNA(Pro) + 38 tRNA(Ser) + 32 tRNA(Thr) + 3 tRNA(Trp) + 20 tRNA(Tyr) + 34 tRNA(Val) + YDR009W_peptide in the cytoplasm. r_YDR009W_peptide_translation, no gene assigned.
- 4206 H2O + 2103 ATP + 2103 GTP + 45 Ala-tRNA(Ala) + 54 Arg-tRNA(Arg) + 84 Asn-tRNA(Asn) + 76 Asp-tRNA(Asp) + 16 Cys-tRNA(Cys) + 41 Gln-tRNA(Gln) + 75 Glu-tRNA(Glu) + 45 Gly-tRNA(Gly) + 38 His-tRNA(His) + 54 Ile-tRNA(Ile) + 85 Leu-tRNA(Leu) + 84 Lys-tRNA(Lys) + 21 Met-tRNA(Met) + 37 Phe-tRNA(Phe) + 44 Pro-tRNA(Pro) + 112 Ser-tRNA(Ser) + 58 Thr-tRNA(Thr) + 8 Trp-tRNA(Trp) + 30 Tyr-tRNA(Tyr) + 44 Val-tRNA(Val) → 4206 H+ + 4206 phosphate + 2103 ADP + 2103 GDP + 45 tRNA(Ala) + 54 tRNA(Arg) + 84 tRNA(Asn) + 76 tRNA(Asp) + 16 tRNA(Cys) + 41 tRNA(Gln) + 75 tRNA(Glu) + 45 tRNA(Gly) + 38 tRNA(His) + 54 tRNA(Ile) + 85 tRNA(Leu) + 84 tRNA(Lys) + 21 tRNA(Met) + 37 tRNA(Phe) + 44 tRNA(Pro) + 112 tRNA(Ser) + 58 tRNA(Thr) + 8 tRNA(Trp) + 30 tRNA(Tyr) + 44 tRNA(Val) + YDR017C_peptide in the cytoplasm. r_YDR017C_peptide_translation, no gene assigned.
- 1606 H2O + 803 ATP + 803 GTP + 27 Ala-tRNA(Ala) + 14 Arg-tRNA(Arg) + 20 Asn-tRNA(Asn) + 20 Asp-tRNA(Asp) + 3 Cys-tRNA(Cys) + 16 Gln-tRNA(Gln) + 22 Glu-tRNA(Glu) + 33 Gly-tRNA(Gly) + 11 His-tRNA(His) + 20 Ile-tRNA(Ile) + 43 Leu-tRNA(Leu) + 34 Lys-tRNA(Lys) + 9 Met-tRNA(Met) + 17 Phe-tRNA(Phe) + 18 Pro-tRNA(Pro) + 24 Ser-tRNA(Ser) + 23 Thr-tRNA(Thr) + 4 Trp-tRNA(Trp) + 15 Tyr-tRNA(Tyr) + 28 Val-tRNA(Val) → 1606 H+ + 1606 phosphate + 803 ADP + 803 GDP + 27 tRNA(Ala) + 14 tRNA(Arg) + 20 tRNA(Asn) + 20 tRNA(Asp) + 3 tRNA(Cys) + 16 tRNA(Gln) + 22 tRNA(Glu) + 33 tRNA(Gly) + 11 tRNA(His) + 20 tRNA(Ile) + 43 tRNA(Leu) + 34 tRNA(Lys) + 9 tRNA(Met) + 17 tRNA(Phe) + 18 tRNA(Pro) + 24 tRNA(Ser) + 23 tRNA(Thr) + 4 tRNA(Trp) + 15 tRNA(Tyr) + 28 tRNA(Val) + YDR019C_peptide in the cytoplasm. r_YDR019C_peptide_translation, no gene assigned.
- 934 H2O + 467 ATP + 467 GTP + 12 Ala-tRNA(Ala) + 11 Arg-tRNA(Arg) + 21 Asn-tRNA(Asn) + 22 Asp-tRNA(Asp) + 2 Cys-tRNA(Cys) + 9 Gln-tRNA(Gln) + 16 Glu-tRNA(Glu) + 11 Gly-tRNA(Gly) + 4 His-tRNA(His) + 26 Ile-tRNA(Ile) + 21 Leu-tRNA(Leu) + 15 Lys-tRNA(Lys) + 7 Met-tRNA(Met) + 5 Phe-tRNA(Phe) + 5 Pro-tRNA(Pro) + 12 Ser-tRNA(Ser) + 10 Thr-tRNA(Thr) + Trp-tRNA(Trp) + 11 Tyr-tRNA(Tyr) + 12 Val-tRNA(Val) → 934 H+ + 934 phosphate + 467 ADP + 467 GDP + 12 tRNA(Ala) + 11 tRNA(Arg) + 21 tRNA(Asn) + 22 tRNA(Asp) + 2 tRNA(Cys) + 9 tRNA(Gln) + 16 tRNA(Glu) + 11 tRNA(Gly) + 4 tRNA(His) + 26 tRNA(Ile) + 21 tRNA(Leu) + 15 tRNA(Lys) + 7 tRNA(Met) + 5 tRNA(Phe) + 5 tRNA(Pro) + 12 tRNA(Ser) + 10 tRNA(Thr) + tRNA(Trp) + 11 tRNA(Tyr) + 12 tRNA(Val) + YDR020C_peptide in the cytoplasm. r_YDR020C_peptide_translation, no gene assigned.
- 1854 H2O + 927 ATP + 927 GTP + 24 Ala-tRNA(Ala) + 17 Arg-tRNA(Arg) + 23 Asn-tRNA(Asn) + 24 Asp-tRNA(Asp) + 8 Cys-tRNA(Cys) + 21 Gln-tRNA(Gln) + 51 Glu-tRNA(Glu) + 26 Gly-tRNA(Gly) + 9 His-tRNA(His) + 26 Ile-tRNA(Ile) + 41 Leu-tRNA(Leu) + 50 Lys-tRNA(Lys) + 7 Met-tRNA(Met) + 20 Phe-tRNA(Phe) + 19 Pro-tRNA(Pro) + 29 Ser-tRNA(Ser) + 13 Thr-tRNA(Thr) + 6 Trp-tRNA(Trp) + 21 Tyr-tRNA(Tyr) + 28 Val-tRNA(Val) → 1854 H+ + 1854 phosphate + 927 ADP + 927 GDP + 24 tRNA(Ala) + 17 tRNA(Arg) + 23 tRNA(Asn) + 24 tRNA(Asp) + 8 tRNA(Cys) + 21 tRNA(Gln) + 51 tRNA(Glu) + 26 tRNA(Gly) + 9 tRNA(His) + 26 tRNA(Ile) + 41 tRNA(Leu) + 50 tRNA(Lys) + 7 tRNA(Met) + 20 tRNA(Phe) + 19 tRNA(Pro) + 29 tRNA(Ser) + 13 tRNA(Thr) + 6 tRNA(Trp) + 21 tRNA(Tyr) + 28 tRNA(Val) + YDR023W_peptide in the cytoplasm. r_YDR023W_peptide_translation, no gene assigned.
- 1486 H2O + 743 ATP + 743 GTP + 23 Ala-tRNA(Ala) + 20 Arg-tRNA(Arg) + 19 Asn-tRNA(Asn) + 28 Asp-tRNA(Asp) + 8 Cys-tRNA(Cys) + 12 Gln-tRNA(Gln) + 25 Glu-tRNA(Glu) + 33 Gly-tRNA(Gly) + 7 His-tRNA(His) + 29 Ile-tRNA(Ile) + 35 Leu-tRNA(Leu) + 33 Lys-tRNA(Lys) + 9 Met-tRNA(Met) + 12 Phe-tRNA(Phe) + 14 Pro-tRNA(Pro) + 22 Ser-tRNA(Ser) + 17 Thr-tRNA(Thr) + 3 Trp-tRNA(Trp) + 7 Tyr-tRNA(Tyr) + 15 Val-tRNA(Val) → 1486 H+ + 1486 phosphate + 743 ADP + 743 GDP + 23 tRNA(Ala) + 20 tRNA(Arg) + 19 tRNA(Asn) + 28 tRNA(Asp) + 8 tRNA(Cys) + 12 tRNA(Gln) + 25 tRNA(Glu) + 33 tRNA(Gly) + 7 tRNA(His) + 29 tRNA(Ile) + 35 tRNA(Leu) + 33 tRNA(Lys) + 9 tRNA(Met) + 12 tRNA(Phe) + 14 tRNA(Pro) + 22 tRNA(Ser) + 17 tRNA(Thr) + 3 tRNA(Trp) + 7 tRNA(Tyr) + 15 tRNA(Val) + YDR035W_peptide in the cytoplasm. r_YDR035W_peptide_translation, no gene assigned.
- 2006 H2O + 1003 ATP + 1003 GTP + 34 Ala-tRNA(Ala) + 21 Arg-tRNA(Arg) + 33 Asn-tRNA(Asn) + 21 Asp-tRNA(Asp) + 8 Cys-tRNA(Cys) + 20 Gln-tRNA(Gln) + 31 Glu-tRNA(Glu) + 22 Gly-tRNA(Gly) + 6 His-tRNA(His) + 27 Ile-tRNA(Ile) + 46 Leu-tRNA(Leu) + 36 Lys-tRNA(Lys) + 16 Met-tRNA(Met) + 26 Phe-tRNA(Phe) + 24 Pro-tRNA(Pro) + 40 Ser-tRNA(Ser) + 41 Thr-tRNA(Thr) + 4 Trp-tRNA(Trp) + 17 Tyr-tRNA(Tyr) + 28 Val-tRNA(Val) → 2006 H+ + 2006 phosphate + 1003 ADP + 1003 GDP + 34 tRNA(Ala) + 21 tRNA(Arg) + 33 tRNA(Asn) + 21 tRNA(Asp) + 8 tRNA(Cys) + 20 tRNA(Gln) + 31 tRNA(Glu) + 22 tRNA(Gly) + 6 tRNA(His) + 27 tRNA(Ile) + 46 tRNA(Leu) + 36 tRNA(Lys) + 16 tRNA(Met) + 26 tRNA(Phe) + 24 tRNA(Pro) + 40 tRNA(Ser) + 41 tRNA(Thr) + 4 tRNA(Trp) + 17 tRNA(Tyr) + 28 tRNA(Val) + YDR036C_peptide in the cytoplasm. r_YDR036C_peptide_translation, no gene assigned.
- 2370 H2O + 1185 ATP + 1185 GTP + 37 Ala-tRNA(Ala) + 35 Arg-tRNA(Arg) + 21 Asn-tRNA(Asn) + 41 Asp-tRNA(Asp) + 9 Cys-tRNA(Cys) + 26 Gln-tRNA(Gln) + 55 Glu-tRNA(Glu) + 33 Gly-tRNA(Gly) + 16 His-tRNA(His) + 28 Ile-tRNA(Ile) + 52 Leu-tRNA(Leu) + 48 Lys-tRNA(Lys) + 21 Met-tRNA(Met) + 30 Phe-tRNA(Phe) + 33 Pro-tRNA(Pro) + 23 Ser-tRNA(Ser) + 29 Thr-tRNA(Thr) + 2 Trp-tRNA(Trp) + 20 Tyr-tRNA(Tyr) + 33 Val-tRNA(Val) → 2370 H+ + 2370 phosphate + 1185 ADP + 1185 GDP + 37 tRNA(Ala) + 35 tRNA(Arg) + 21 tRNA(Asn) + 41 tRNA(Asp) + 9 tRNA(Cys) + 26 tRNA(Gln) + 55 tRNA(Glu) + 33 tRNA(Gly) + 16 tRNA(His) + 28 tRNA(Ile) + 52 tRNA(Leu) + 48 tRNA(Lys) + 21 tRNA(Met) + 30 tRNA(Phe) + 33 tRNA(Pro) + 23 tRNA(Ser) + 29 tRNA(Thr) + 2 tRNA(Trp) + 20 tRNA(Tyr) + 33 tRNA(Val) + YDR037W_peptide in the cytoplasm. r_YDR037W_peptide_translation, no gene assigned.